# Cationic antimicrobial peptide (CAMP) resistance - Chlamydia trachomatis F/SW4
KEGG pathway cfs01503
Organism: Chlamydia trachomatis F/SW4 (Prokaryotes > Bacteria > Chlamydiota > Chlamydia)
Derived from the reference map by orthology, which does not show that the pathway is active here.
Class: Human Diseases > Drug resistance: antimicrobial

Cationic antimicrobial peptides (CAMPs) play an important role in host defense against microbial infection and are key components of the innate immune response. These are found among all classes of life ranging from prokaryotes to humans. In addition to the natural peptides, thousands of synthetic variants have been produced. CAMPs weaken the integrity of the bacterial inner and outer membranes and subsequently kill bacterial cells. On the other hand, bacteria have developed a number of mechanisms against CAMPs. These resistance mechanisms include decreased affinity to CAMPs by substitution of anionic cell surface constituents with cationic molecules; biosynthesis and crosslinking of cell envelope components; external trapping mechanisms that bind or neutralize the CAMPs by direct secretion of proteins, or the release of CAMPs binding molecules from the host cell surface; membrane efflux pumps; and production of peptidases.

Interactions and regulation (reference wiring, genes placed by orthology):
* Key: -> activation, -| inhibition, => induced expression, =| repressed expression, --- binding, -+- dissociation, ..> indirect effect, -/- lost interaction, ... state change.
* lpxA -> KDO2-lipid A

Genes:
* amiA (FSW4_2701): N-acetylmuramoyl-L-alanine amidase [K01448; EC 3.5.1.28]
* htrA (FSW4_8381): serine protease [K04771; EC 3.4.21.107]
* lpxA (FSW4_5411): acyl-[acyl-carrier-protein]--UDP-N-acetylglucos amine O-acyltransferase [K00677; EC 2.3.1.129]
